Pathway: C5-Branched dibasic acid metabolism - Methanothermobacter sp. KEPCO-1
KEGG pathway metk00660
Organism: Methanothermobacter sp. KEPCO-1 (Prokaryotes > Archaea > Methanobacteriota > Methanothermobacter)
The steps and any description are KEGG's general ones. This genome's genes are matched to them by orthology.
Class: Metabolism > Carbohydrate metabolism

[Isoleucine biosynthesis, pyruvate => 2-oxobutanoate (module M00535, complete in this genome)]
1. Pyruvate => (R)-2-Methylmalate. Acetyl-CoA + Pyruvate + H2O <=> (R)-2-Methylmalate + CoA (R07399, EC 2.3.3.21). Catalysed by (R)-citramalate synthase: FVF72_07925.
2. (R)-2-Methylmalate <=> 2-Methylmaleate. (R)-2-Methylmalate <=> 2-Methylmaleate + H2O (R03896, EC 4.2.1.35). Catalysed by 3-isopropylmalate/(R)-2-methylmalate dehydratase large subunit: FVF72_04655; 3-isopropylmalate/(R)-2-methylmalate dehydratase small subunit: FVF72_04650.
3. 2-Methylmaleate <=> D-erythro-3-Methylmalate. 2-Methylmaleate + H2O <=> D-erythro-3-Methylmalate (R03898, EC 4.2.1.35). Catalysed by 3-isopropylmalate/(R)-2-methylmalate dehydratase large subunit: FVF72_04655; 3-isopropylmalate/(R)-2-methylmalate dehydratase small subunit: FVF72_04650.
4. D-erythro-3-Methylmalate <=> 2-Oxobutanoate. 2-Oxobutanoate + CO2 + NADH + H+ <=> D-erythro-3-Methylmalate + NAD+ (R00994, EC 1.1.1.85). Catalysed by 3-isopropylmalate dehydrogenase: FVF72_04645.

[Further reactions]
Pyruvate => (S)-2-Acetolactate. (S)-2-Acetolactate + CO2 <=> 2 Pyruvate (R00226, EC 2.2.1.6). Catalysed by acetolactate synthase I/II/III large subunit: FVF72_03605, FVF72_04380; acetolactate synthase I/III small subunit: ilvN (FVF72_04385).
Itaconate <=> Itaconyl-CoA. ATP + Itaconate + CoA <=> ADP + Orthophosphate + Itaconyl-CoA (R02404, EC 6.2.1.5). Catalysed by succinyl-CoA synthetase alpha subunit: sucD (FVF72_08710); succinyl-CoA synthetase beta subunit: sucC (FVF72_06430).

[Compounds on the reference map, across all species]
Pyruvate; Acetyl-CoA; L-Glutamate; 2-Oxoglutarate; Acetate; Glyoxylate; Propanoyl-CoA; 2-Oxobutanoate; cis-Aconitate; Itaconate; Itaconyl-CoA; 4-Methylene-L-glutamate; (R)-Acetoin; (3S)-Citramalyl-CoA; 4-Methylene-L-glutamine; Mesaconate; 2-Methylmaleate; trans-Aconitate; (R)-2-Methylmalate; (S)-2-Methylmalate; 2-Hydroxyglutarate; Propanoyl phosphate; L-threo-3-Methylaspartate; (S)-2-Acetolactate; L-erythro-3-Methylmalyl-CoA; 2-Methylfumaryl-CoA; L-threo-3-Methylmalate; Methyloxaloacetate; D-threo-3-Methylmalate; D-erythro-3-Methylmalate; Parapyruvate; 4-Hydroxy-4-methylglutamate; 4-Methylene-2-oxoglutarate; 4-Methyl-L-glutamate; 2-Hydroxyparaconate

[Modules complete in this genome]
Isoleucine biosynthesis, pyruvate => 2-oxobutanoate (M00535)

[Related pathways]
Glycolysis / Gluconeogenesis; Citrate cycle (TCA cycle); Alanine, aspartate and glutamate metabolism; Valine, leucine and isoleucine biosynthesis; Pyruvate metabolism; Propanoate metabolism; Nicotinate and nicotinamide metabolism
